Beta-alanine metabolism in Saccharomyces cerevisiae S288C
Subsystem of The Consensus Genome-Scale Metabolic Model of Yeast (hongzhonglu/digital_cell_course), a genome-scale metabolic model of Saccharomyces cerevisiae S288C. It holds 4 reactions and 3 genes.

1. aldehyde dehydrogenase (3-aminopropanal, NAD), EC 1.2.1.3
   3-aminopropanal + H2O + NAD → beta-alanine + 2 H+ + NADH  (cytoplasm)
   Genes: HFD1 or ALD3 or ALD2
   Evidence: PMID 12586697

2. beta-alanine:2-oxoglutarate aminotransferase, EC 2.6.1.19, 2.6.1.55
   2-oxoglutarate + beta-alanine ⇌ L-glutamate + 3-oxopropanoate  (cytoplasm)
   Note: metabolites observed in metabolomics data (PR #156)

3. 3-Oxopropanoate:NAD+ oxidoreductase (decarboxylating, CoA-acetylating), EC 1.2.1.-, 1.2.1.18, 1.2.1.27
   coenzyme A + NAD + 3-oxopropanoate → acetyl-CoA + carbon dioxide + NADH  (cytoplasm)
   Note: metabolites observed in metabolomics data (PR #156)

4. 3-Oxopropanoate:NADP+ oxidoreductase (decarboxylating, CoA-acetylating), EC 1.2.1.-, 1.2.1.18
   coenzyme A + NADP(+) + 3-oxopropanoate → acetyl-CoA + carbon dioxide + NADPH  (cytoplasm)
   Note: metabolites observed in metabolomics data (PR #156)